Brevibacterium casei S18 (Tharos-ux/miscoto_tp): ROS detoxification
Organism: Brevibacterium casei S18
3 reactions and 7 genes.

- 2 H+ + 2 superoxide => O2 + Hydrogen peroxide in the cytosol. superoxide dismutase (EC 1.15.1.1), encoded by g.25726.CDS.1101.
- Hydrogen peroxide + Reduced thioredoxin => 2 H2O + Oxidized thioredoxin in the cytosol. hydrogen peroxide reductase (thioredoxin) (EC 1.11.1.7), encoded by g.25726.CDS.1807 or g.25726.CDS.1947 or g.25726.CDS.1212.
- 2 Hydrogen peroxide => 2 H2O + O2 in the cytosol. hydrogen-peroxide:hydrogen-peroxide oxidoreductase EC:1.11.1.6, encoded by g.25726.CDS.845 or g.25726.CDS.2819 or g.25726.CDS.2223 or g.25726.CDS.845 or g.25726.CDS.2819 or g.25726.CDS.2223.

Genes: g.25726.CDS.1101, g.25726.CDS.1807, g.25726.CDS.1947, g.25726.CDS.1212, g.25726.CDS.845, g.25726.CDS.2819, g.25726.CDS.2223